One subsystem of ecModel_batch (SysBioChalmers/workshops), a genome-scale metabolic model of Saccharomyces cerevisiae S288C: 45 reactions and 26 genes.

1. adenylosuccinate lyase (AICAR) (No1)
   5'-phosphoribosyl-4-(N-succinocarboxamide)-5-aminoimidazole + 3.7037e-05 prot_Q05911 -> AICAR + fumarate  (cytoplasm)
   Genes: ADE13 [YLR359W]

2. adenylosuccinate lyase (reversible) (No1)
   AMP + fumarate + 9.5785e-05 prot_Q05911 -> adenylo-succinate  (cytoplasm)
   Genes: ADE13 [YLR359W]

3. adenylosuccinate lyase (No1)
   adenylo-succinate + 3.7037e-05 prot_Q05911 -> AMP + fumarate  (cytoplasm)
   Genes: ADE13 [YLR359W]

4. argininosuccinate lyase (reversible) (No1)
   fumarate + L-arginine + 9.4805e-08 prot_P04076 -> (N(omega)-L-arginino)succinic acid  (cytoplasm)
   Genes: ARG4 [YHR018C]

5. argininosuccinate lyase (No1)
   (N(omega)-L-arginino)succinic acid + 9.4805e-08 prot_P04076 -> fumarate + L-arginine  (cytoplasm)
   Genes: ARG4 [YHR018C]

6. argininosuccinate synthase (reversible) (No1)
   (N(omega)-L-arginino)succinic acid + AMP + diphosphate + H+ + 1.6101e-05 prot_P22768 -> ATP + L-aspartate + L-citrulline  (cytoplasm)
   Genes: ARG1 [YOL058W]

7. adenylosuccinate synthase (No1)
   GTP + IMP + L-aspartate + 5.0505e-05 prot_P80210 -> adenylo-succinate + GDP + 2 H+ + phosphate  (cytoplasm)
   Genes: ADE12 [YNL220W]

8. argininosuccinate synthase (No1)
   ATP + L-aspartate + L-citrulline + 1.6101e-05 prot_P22768 -> (N(omega)-L-arginino)succinic acid + AMP + diphosphate + H+  (cytoplasm)
   Genes: ARG1 [YOL058W]

9. asparagine synthase (glutamine-hydrolysing) (arm)
   ATP + H2O + L-aspartate + L-glutamine -> pmet_r_0211  (cytoplasm)
   Genes: ASN2 [YGR124W] or ASN1 [YPR145W]

10. asparagine synthase (glutamine-hydrolysing) (No1)
   pmet_r_0211 + 0.0001634 prot_P49090 -> AMP + diphosphate + H+ + L-asparagine + L-glutamate  (cytoplasm)
   Genes: ASN2 [YGR124W]

11. L-asparaginase (No1)
   H2O + L-asparagine + 8.7078e-05 prot_P38986 -> ammonium + L-aspartate  (cytoplasm)
   Genes: ASP1 [YDR321W]

12. aspartate carbamoyltransferase (No1)
   carbamoyl phosphate + L-aspartate + 6.6613e-07 prot_P07259 -> H+ + N-carbamoyl-L-aspartate + phosphate  (cytoplasm)
   Genes: URA2 [YJL130C]

13. aspartate transaminase (No1)
   2-oxoglutarate + L-aspartate + 8.6266e-07 prot_P23542 -> L-glutamate + oxaloacetate  (cytoplasm)
   Genes: AAT2 [YLR027C]

14. glutamate decarboxylase (No1)
   H+ + L-glutamate + 4.6874e-06 prot_Q04792 -> CO2 + gamma-aminobutyrate  (cytoplasm)
   Genes: GAD1 [YMR250W]

15. 4-aminobutyrate transaminase (No1)
   2-oxoglutarate + gamma-aminobutyrate + 1.8038e-05 prot_P17649 -> L-glutamate + succinic semialdehyde  (cytoplasm)
   Genes: UGA1 [YGR019W]

16. glutamate dehydrogenase (NAD) (No1)
   H2O + L-glutamate + NAD + 1.1574e-05 prot_P33327 -> 2-oxoglutarate + ammonium + H+ + NADH  (cytoplasm)
   Genes: GDH2 [YDL215C]

17. glutamate dehydrogenase (NADP) (arm)
   2-oxoglutarate + ammonium + H+ + NADPH -> pmet_r_0471  (cytoplasm)
   Genes: GDH3 [YAL062W] or GDH1 [YOR375C]

18. glutamate dehydrogenase (NADP) (No1)
   pmet_r_0471 + 5.2087e-06 prot_P39708 -> H2O + L-glutamate + NADP(+)  (cytoplasm)
   Genes: GDH3 [YAL062W]

19. glutamine synthetase (No1)
   ammonium + ATP + L-glutamate + 5.2709e-06 prot_P32288 -> ADP + H+ + L-glutamine + phosphate  (cytoplasm)
   Genes: GLN1 [YPR035W]

20. carbamoyl-phosphate synthase (glutamine-hydrolysing) (No1)
   2 ATP + bicarbonate + H2O + L-glutamine + 1.0443e-07 prot_P07259 + 1.0443e-07 prot_P03965 + 1.0443e-07 prot_P07258 -> 2 ADP + carbamoyl phosphate + 2 H+ + L-glutamate + phosphate  (cytoplasm)
   Genes: URA2 [YJL130C] and CPA2 [YJR109C] and CPA1 [YOR303W]

21. aspartate transaminase (reversible) (No1)
   L-glutamate + oxaloacetate + 4.8393e-07 prot_P23542 -> 2-oxoglutarate + L-aspartate  (cytoplasm)
   Genes: AAT2 [YLR027C]

22. glutamate synthase (NADH2) (No1)
   2-oxoglutarate + H+ + L-glutamine + NADH + 3.9683e-06 prot_Q12680 -> 2 L-glutamate + NAD  (cytoplasm)
   Genes: GLT1 [YDL171C]

23. L-erythro-4-hydroxyglutamate:2-oxoglutarate aminotransferase (No1)
   2-oxoglutarate + erythro-4-hydroxy-L-glutamic acid + 8.6266e-07 prot_P23542 -> 4-hydroxy-2-oxoglutarate + L-glutamate  (cytoplasm)
   Genes: AAT2 [YLR027C]

24. glutamine-fructose-6-phosphate transaminase (arm)
   D-fructose 6-phosphate + L-glutamine -> pmet_r_0477  (cytoplasm)
   Genes: YMR084W or GFA1 [YKL104C]

25. glutamine-fructose-6-phosphate transaminase (No1)
   pmet_r_0477 + 7.8247e-06 prot_A2P2R3 -> alpha-D-glucosamine 6-phosphate + L-glutamate  (cytoplasm)
   Genes: YMR084W

26. glutamine-fructose-6-phosphate transaminase (No2)
   pmet_r_0477 + 7.8247e-06 prot_P14742 -> alpha-D-glucosamine 6-phosphate + L-glutamate  (cytoplasm)
   Genes: GFA1 [YKL104C]

27. phosphoribosylpyrophosphate amidotransferase (No1)
   H2O + L-glutamine + PRPP + 4.99481e-06 prot_P04046 -> 5-phosphoribosylamine + diphosphate + L-glutamate  (cytoplasm)
   Genes: ADE4 [YMR300C]

28. succinate-semialdehyde dehydrogenase (NADP) (No1)
   H2O + NADP(+) + succinic semialdehyde + 1.2291e-05 prot_P38067 -> 2 H+ + NADPH + succinate  (cytoplasm)
   Genes: UGA2 [YBR006W]

29. glutamate dehydrogenase (NADP) (No2)
   pmet_r_0471 + 5.2087e-06 prot_P07262 -> H2O + L-glutamate + NADP(+)  (cytoplasm)
   Genes: GDH1 [YOR375C]

30. asparagine synthase (glutamine-hydrolysing) (No2)
   pmet_r_0211 + 0.0001634 prot_P49089 -> AMP + diphosphate + H+ + L-asparagine + L-glutamate  (cytoplasm)
   Genes: ASN1 [YPR145W]

31. alanine glyoxylate aminotransferase (No1)
   glyoxylate + L-alanine + 2.1204e-06 prot_P43567 -> L-glycine + pyruvate  (cytoplasm)
   Genes: AGX1 [YFL030W]

32. 1-pyrroline-5-carboxylate dehydrogenase (No1)
   1-pyrroline-5-carboxylate [mitochondrion] + 2 H2O [mitochondrion] + NAD [mitochondrion] + 0.00018519 prot_P07275 [cytoplasm] -> H+ [mitochondrion] + L-glutamate [mitochondrion] + NADH [mitochondrion]
   Genes: PUT2 [YHR037W]

33. aspartate transaminase (No1)
   L-glutamate [mitochondrion] + oxaloacetate [mitochondrion] + 4.8393e-07 prot_Q01802 [cytoplasm] -> 2-oxoglutarate [mitochondrion] + L-aspartate [mitochondrion]
   Genes: AAT1 [YKL106W]

34. L-alanine transaminase (No1)
   2-oxoglutarate [mitochondrion] + L-alanine [mitochondrion] + 4.5612e-05 prot_P52893 [cytoplasm] -> L-glutamate [mitochondrion] + pyruvate [mitochondrion]
   Genes: ALT1 [YLR089C]

35. 1-pyrroline-5-carboxylate dehydrogenase (reversible) (No1)
   H+ [mitochondrion] + L-glutamate [mitochondrion] + NADH [mitochondrion] + 0.00018519 prot_P07275 [cytoplasm] -> 1-pyrroline-5-carboxylate [mitochondrion] + 2 H2O [mitochondrion] + NAD [mitochondrion]
   Genes: PUT2 [YHR037W]

36. L-alanine transaminase (reversible) (No1)
   L-glutamate [mitochondrion] + pyruvate [mitochondrion] + 3.215e-05 prot_P52893 [cytoplasm] -> 2-oxoglutarate [mitochondrion] + L-alanine [mitochondrion]
   Genes: ALT1 [YLR089C]

37. L-erythro-4-hydroxyglutamate:2-oxoglutarate aminotransferase (No1)
   2-oxoglutarate [mitochondrion] + erythro-4-hydroxy-L-glutamic acid [mitochondrion] + 8.6266e-07 prot_Q01802 [cytoplasm] -> 4-hydroxy-2-oxoglutarate [mitochondrion] + L-glutamate [mitochondrion]
   Genes: AAT1 [YKL106W]

38. aspartate transaminase (No1)
   2-oxoglutarate [peroxisome] + L-aspartate [peroxisome] + 8.6266e-07 prot_P23542 [cytoplasm] -> L-glutamate [peroxisome] + oxaloacetate [peroxisome]
   Genes: AAT2 [YLR027C]

39. tyrosine transaminase (No1)
   3-(4-hydroxyphenyl)pyruvate [peroxisome] + L-glutamate [peroxisome] + 4.1459e-07 prot_P23542 [cytoplasm] -> 2-oxoglutarate [peroxisome] + L-tyrosine [peroxisome]
   Genes: AAT2 [YLR027C]

40. L-erythro-4-hydroxyglutamate:2-oxoglutarate aminotransferase (No1)
   2-oxoglutarate [peroxisome] + erythro-4-hydroxy-L-glutamic acid [peroxisome] + 8.6266e-07 prot_P23542 [cytoplasm] -> 4-hydroxy-2-oxoglutarate [peroxisome] + L-glutamate [peroxisome]
   Genes: AAT2 [YLR027C]

41. aspartate transaminase (reversible) (No1)
   L-glutamate [peroxisome] + oxaloacetate [peroxisome] + 4.8393e-07 prot_P23542 [cytoplasm] -> 2-oxoglutarate [peroxisome] + L-aspartate [peroxisome]
   Genes: AAT2 [YLR027C]

42. L-1-pyrroline-3-hydroxy-5-carboxylate dehydrogenase (No1)
   1-pyrroline-3-hydroxy-5-carboxylic acid [mitochondrion] + 2 H2O [mitochondrion] + NAD [mitochondrion] + 0.00018519 prot_P07275 [cytoplasm] -> erythro-4-hydroxy-L-glutamic acid [mitochondrion] + H+ [mitochondrion] + NADH [mitochondrion]
   Genes: PUT2 [YHR037W]

43. L-1-pyrroline-3-hydroxy-5-carboxylate dehydrogenase (reversible) (No1)
   erythro-4-hydroxy-L-glutamic acid [mitochondrion] + H+ [mitochondrion] + NADH [mitochondrion] + 0.00018519 prot_P07275 [cytoplasm] -> 1-pyrroline-3-hydroxy-5-carboxylic acid [mitochondrion] + 2 H2O [mitochondrion] + NAD [mitochondrion]
   Genes: PUT2 [YHR037W]

44. L-4-hydroxyglutamate semialdehyde dehydrogenase (reversible) (No1)
   erythro-4-hydroxy-L-glutamic acid [mitochondrion] + 2 H+ [mitochondrion] + NADH [mitochondrion] + 0.00018519 prot_P07275 [cytoplasm] -> H2O [mitochondrion] + L-4-hydroxyglutamic semialdehyde [mitochondrion] + NAD [mitochondrion]
   Genes: PUT2 [YHR037W]

45. L-4-hydroxyglutamate semialdehyde dehydrogenase (No1)
   H2O [mitochondrion] + L-4-hydroxyglutamic semialdehyde [mitochondrion] + NAD [mitochondrion] + 0.00018519 prot_P07275 [cytoplasm] -> erythro-4-hydroxy-L-glutamic acid [mitochondrion] + 2 H+ [mitochondrion] + NADH [mitochondrion]
   Genes: PUT2 [YHR037W]

Subsystem: Alanine, aspartate and glutamate metabolism